Model Exported from COBRA Toolbox (emilpaulitz/PCM): sulfolipid synthesis, prokaryotic pathway
Organism: an organism or community that the file does not name
3 reactions and 4 genes.

reaction | equation | compartment | EC | gene rule | PMID
SQD2: sulfoquinovosyl transferase | UDP-6-sulfoquinovose [chloroplast] + [GL0201] DG(18:1(9Z)/16:0), prokaryotic [chloroplastMembrane] -> Uridine diphosphate [chloroplast] + H+, proton [chloroplast] + [GL0501] SQDG(18:1(9Z)/16:0), prokaryotic [chloroplastMembrane] | several | 2.4.1.- | ATBay_0_5G10220 | -
FAD6_h15: omega-6 fatty acid desaturase, chloroplastic | O2, oxygen [chloroplast] + 2 H+, proton [chloroplast] + 2 Reduced ferredoxin [chloroplast] + [GL0501] SQDG(18:1(9Z)/16:0), prokaryotic [chloroplastMembrane] -> 2 H2O, water [chloroplast] + 2 Oxidized ferredoxin [chloroplast] + [GL0501] SQDG(18:2(9Z,12Z)/16:0), prokaryotic [chloroplastMembrane] | several | 1.14.19.23 | ATBay_0_4G37960 | -
FAD7_8_h18: sn-2 acyl-lipid omega-3 desaturase, chloroplastic | O2, oxygen [chloroplast] + 2 H+, proton [chloroplast] + 2 Reduced ferredoxin [chloroplast] + [GL0501] SQDG(18:2(9Z,12Z)/16:0), prokaryotic [chloroplastMembrane] -> 2 H2O, water [chloroplast] + 2 Oxidized ferredoxin [chloroplast] + [GL0501] SQDG(18:3(9Z,12Z,15Z)/16:0), prokaryotic [chloroplastMembrane] | several | 1.14.19.35 | ATBay_0_3G20060 or ATBay_0_5G14370 | 15545277